purine nucleobases degradation I (anaerobic) in Ruminococcaceae bacterium D16
Subsystem of Generated by homology with MetaCyc database (JunGeng/Microbiota-D3), a genome-scale metabolic model of Ruminococcaceae bacterium D16. It holds 3 reactions and 4 genes.

1. acetate kinase, EC 2.7.2.1
   acetate + ATP <=> acetyl phosphate + ADP  (system)
   Genes: WP_008981812.1
   Rhea 11355; KEGG R00315

2. NAD-dependent formate dehydrogenase;NAD+-dependent formate dehydrogenase, EC 1.17.1.9
   formate + NAD+ <=> CO2 + NADH  (system)
   Genes: WP_008982398.1
   Rhea 15988; KEGG R00519

3. methenyl tetrahydrofolate cyclohydrolase;methenyltetrahydrofolate cyclohydrolase;5,10-methenyltetrahydrofolate 5-hydrolase (decyclizing);5,10-methenyl-tetrahydropteroyl-[gamma-Glu] 5-hydrolase (decyclizing), EC 3.5.4.9
   5-10-METHENYL-THF-GLU-N + H2O <=> FORMYL-THF-GLU-N + H+  (system)
   Genes: WP_008980146.1 or WP_008981341.1
   Rhea 23703; KEGG R01655